One subsystem of ModelinRefCondition_mgdg184_6_9_12_15_c (bgoli/cbmpy-dev), a genome-scale metabolic model of an organism or community that the file does not name: 19 reactions.
The model file names no subsystems; reactions are grouped by the subsystem or pathway that their identifiers have in BiGG, VMH, KEGG or MetaCyc, so a group may be only a fragment of its pathway.

- ATP + L-Serine + tRNA(Ser) => Diphosphate + AMP + L-Seryl-tRNA(Ser) in the cytosol. Seryl-tRNA synthetase (EC 6.1.1.11), no gene assigned.
- ATP + L-Threonine + tRNA(Thr) => Diphosphate + AMP + L-Threonyl-tRNA(Thr) in the cytosol. Threonyl-tRNA synthetase (EC 6.1.1.3), no gene assigned.
- ATP + L-Proline + tRNA(Pro) => Diphosphate + AMP + L-Prolyl-tRNA(Pro) in the cytosol. Prolyl-tRNA synthetase (EC 6.1.1.15), no gene assigned.
- ATP + L-Tryptophan + tRNA(Trp) => Diphosphate + AMP + L-Tryptophanyl-tRNA(Trp) in the cytosol. Tryptophanyl-tRNA synthetase (EC 6.1.1.2), no gene assigned.
- ATP + L-Aspartate + tRNA(Asp) => Diphosphate + AMP + L-Aspartyl-tRNA(Asp) in the cytosol. Aspartyl-tRNA synthetase (EC 6.1.1.12, 6.1.1.23), no gene assigned.
- ATP + L-Alanine + tRNA(Ala) => Diphosphate + AMP + L-Alanyl-tRNA(Ala) in the cytosol. Alanyl-tRNA synthetase (EC 6.1.1.7), no gene assigned.
- ATP + L-Asparagine + tRNA(Asn) => Diphosphate + AMP + L-Asparaginyl-tRNA(Asn) in the cytosol. Asparaginyl-tRNA synthetase (EC 6.1.1.22), no gene assigned.
- ATP + L-Arginine + tRNA(Arg) => Diphosphate + AMP + L-Arginyl-tRNA(Arg) in the cytosol. Arginyl-tRNA synthetase (EC 6.1.1.19), no gene assigned.
- ATP + L-Lysine + tRNA(Lys) => Diphosphate + AMP + L-Lysine-tRNA (Lys) in the cytosol. Lysyl-tRNA synthetase (EC 6.1.1.6), no gene assigned.
- ATP + L-Isoleucine + tRNA(Ile) => Diphosphate + AMP + L-Isoleucyl-tRNA(Ile) in the cytosol. Isoleucyl-tRNA synthetase (EC 6.1.1.5), no gene assigned.
- ATP + L-Leucine + tRNA(Leu) => Diphosphate + AMP + L-Leucyl-tRNA(Leu) in the cytosol. Leucyl-tRNA synthetase (EC 6.1.1.4), no gene assigned.
- ATP + Glycine + tRNA(Gly) => Diphosphate + AMP + Glycyl-tRNA(Gly) in the cytosol. Glycyl-tRNA synthetase (EC 6.1.1.14), no gene assigned.
- ATP + L-Histidine + tRNA(His) => Diphosphate + AMP + L-Histidyl-tRNA(His) in the cytosol. Histidyl-tRNA synthetase (EC 6.1.1.21), no gene assigned.
- ATP + L-Cysteine + tRNA(Cys) => Diphosphate + AMP + L-Cysteinyl-tRNA(Cys) in the cytosol. Cysteinyl-tRNA synthetase (EC 6.1.1.15, 6.1.1.16), no gene assigned.
- ATP + L-Methionine + tRNA(Met) => Diphosphate + AMP + L-Methionyl-tRNA (Met) in the cytosol. Methionyl-tRNA synthetase (EC 6.1.1.10), no gene assigned.
- 10-Formyltetrahydrofolate + L-Methionyl-tRNA (Met) => H+ + 5,6,7,8-Tetrahydrofolate + N-Formylmethionyl-tRNA in the cytosol. Methionyl-tRNA formyltransferase (EC 2.1.2.9), no gene assigned.
- ATP + L-Tyrosine + tRNA(Tyr) => Diphosphate + AMP + L-Tyrosyl-tRNA(Tyr) in the cytosol. tyrosyl-tRNA synthetase (EC 6.1.1.1), no gene assigned.
- ATP + L-Valine + tRNA(Val) => Diphosphate + AMP + L-Valyl-tRNA(Val) in the cytosol. Valyl-tRNA synthetase (EC 6.1.1.9), no gene assigned.
- ATP + L-Phenylalanine + tRNA(Phe) <=> Diphosphate + AMP + L-Phenylalanyl-tRNA(Phe) in the cytosol. Phenylalanyl-tRNA synthetase (EC 6.1.1.20), no gene assigned.

Subsystem: tRNA charging